Pentose phosphate pathway - Thermotoga sp. Cell2
KEGG pathway thz00030
Organism: Thermotoga sp. Cell2 (Prokaryotes > Bacteria > Thermotogota > Thermotoga)
Derived from the reference map by orthology, which does not show that the pathway is active here.
Only part of this genome's gene assignments is listed here.
Class: Metabolism > Carbohydrate metabolism

[Pentose phosphate pathway (Pentose phosphate cycle) (module M00004, complete in this genome)]
Step 1: beta-D-Glucose 6-phosphate => D-Glucono-1,5-lactone 6-phosphate. beta-D-Glucose 6-phosphate + NADP+ <=> D-Glucono-1,5-lactone 6-phosphate + NADPH + H+ (R02736, EC 1.1.1.363, 1.1.1.49). Catalysed by glucose-6-phosphate 1-dehydrogenase: CELL2_08305. Alternatively: beta-D-Glucose 6-phosphate + NAD+ <=> D-Glucono-1,5-lactone 6-phosphate + NADH + H+ (R10907, EC 1.1.1.363). Catalysed by glucose-6-phosphate 1-dehydrogenase: CELL2_08305.
Step 2: D-Glucono-1,5-lactone 6-phosphate => 6-Phospho-D-gluconate. D-Glucono-1,5-lactone 6-phosphate + H2O <=> 6-Phospho-D-gluconate (R02035, EC 3.1.1.31). Catalysed by 6-phosphogluconolactonase: CELL2_08310.
Step 3: 6-Phospho-D-gluconate => D-Ribulose 5-phosphate. 6-Phospho-D-gluconate + NADP+ <=> D-Ribulose 5-phosphate + CO2 + NADPH + H+ (R01528, EC 1.1.1.44). Catalysed by 6-phosphogluconate dehydrogenase: CELL2_02595. Alternatively: 6-Phospho-D-gluconate + NAD+ <=> D-Ribulose 5-phosphate + CO2 + NADH + H+ (R10221, EC 1.1.1.343). Catalysed by 6-phosphogluconate dehydrogenase: CELL2_02595.
Step 4: D-Ribulose 5-phosphate <=> D-Xylulose 5-phosphate (R01529, EC 5.1.3.1). Catalysed by ribulose-phosphate 3-epimerase: CELL2_05655.
Step 5: From the product of step 3: D-Ribulose 5-phosphate <=> D-Ribose 5-phosphate. D-Ribose 5-phosphate <=> D-Ribulose 5-phosphate (R01056, EC 5.3.1.6). Catalysed by ribose 5-phosphate isomerase B: CELL2_08660.
Step 6: D-Ribose 5-phosphate + D-Xylulose 5-phosphate <=> Sedoheptulose 7-phosphate + D-Glyceraldehyde 3-phosphate. Sedoheptulose 7-phosphate + D-Glyceraldehyde 3-phosphate <=> D-Ribose 5-phosphate + D-Xylulose 5-phosphate (R01641, EC 2.2.1.1). Catalysed by transketolase: CELL2_05410.
Step 7: Sedoheptulose 7-phosphate + D-Glyceraldehyde 3-phosphate <=> D-Erythrose 4-phosphate + D-Fructose 6-phosphate (R08575, EC 2.2.1.2). Catalysed by transaldolase: CELL2_03275.
Step 8: D-Erythrose 4-phosphate + D-Xylulose 5-phosphate <=> D-Fructose 6-phosphate + D-Glyceraldehyde 3-phosphate. D-Fructose 6-phosphate + D-Glyceraldehyde 3-phosphate <=> D-Erythrose 4-phosphate + D-Xylulose 5-phosphate (R01067, EC 2.2.1.1). Catalysed by transketolase: CELL2_05410.
Step 9: D-Fructose 6-phosphate <=> alpha-D-Glucose 6-phosphate. alpha-D-Glucose 6-phosphate <=> D-Fructose 6-phosphate (R13199, EC 5.3.1.9). Catalysed by glucose-6-phosphate isomerase: CELL2_07290.
Step 10: alpha-D-Glucose 6-phosphate <=> beta-D-Glucose 6-phosphate (R02739, EC 5.3.1.9). Catalysed by glucose-6-phosphate isomerase: CELL2_07290.

[Formaldehyde assimilation, ribulose monophosphate pathway (module M00345, partly present)]
Step 1: D-Ribulose 5-phosphate + Formaldehyde <=> D-arabino-Hex-3-ulose 6-phosphate. Reaction R05338.
Step 2: D-arabino-Hex-3-ulose 6-phosphate <=> D-Fructose 6-phosphate. Reaction R05339.
Step 3: D-Fructose 6-phosphate => D-Fructose 1,6-bisphosphate. ATP + D-Fructose 6-phosphate <=> ADP + D-Fructose 1,6-bisphosphate (R00756, EC 2.7.1.11). Catalysed by 6-phosphofructokinase 1: CELL2_03715; ATP-dependent phosphofructokinase / diphosphate-dependent phosphofructokinase: CELL2_03310.
Step 4: D-Fructose 1,6-bisphosphate <=> D-Glyceraldehyde 3-phosphate. D-Fructose 1,6-bisphosphate <=> Glycerone phosphate + D-Glyceraldehyde 3-phosphate (R01068, EC 4.1.2.13). Catalysed by fructose-bisphosphate aldolase, class II: CELL2_03390; fructose-bisphosphate aldolase, class I: CELL2_03250.

[Further reactions]
  2-Dehydro-3-deoxy-6-phospho-D-gluconate <=> D-Glyceraldehyde 3-phosphate + Pyruvate (R05605, EC 4.1.2.14). Catalysed by 2-dehydro-3-deoxyphosphogluconate aldolase / (4S)-4-hydroxy-2-oxoglutarate aldolase: CELL2_04450.
  D-Ribose 5-phosphate <=> 5-Phospho-alpha-D-ribose 1-diphosphate. ATP + D-Ribose 5-phosphate <=> AMP + 5-Phospho-alpha-D-ribose 1-diphosphate (R01049, EC 2.7.6.1). Catalysed by ribose-phosphate pyrophosphokinase: CELL2_06125.
  2-Dehydro-3-deoxy-D-gluconate => 2-Dehydro-3-deoxy-6-phospho-D-gluconate. ATP + 2-Dehydro-3-deoxy-D-gluconate <=> ADP + 2-Dehydro-3-deoxy-6-phospho-D-gluconate (R01541, EC 2.7.1.45). Catalysed by 2-dehydro-3-deoxygluconokinase: CELL2_04445.
  D-Fructose 6-phosphate <=> D-Fructose 1,6-bisphosphate. Diphosphate + D-Fructose 6-phosphate <=> Orthophosphate + D-Fructose 1,6-bisphosphate (R00764, EC 2.7.1.90). Catalysed by ATP-dependent phosphofructokinase / diphosphate-dependent phosphofructokinase: CELL2_03310.
  alpha-D-Glucose 6-phosphate <=> beta-D-Fructose 6-phosphate (R02740, EC 5.3.1.9). Catalysed by glucose-6-phosphate isomerase: CELL2_07290.
  D-Gluconic acid => 6-Phospho-D-gluconate. ATP + D-Gluconic acid <=> ADP + 6-Phospho-D-gluconate (R01737, EC 2.7.1.12). Catalysed by gluconokinase: CELL2_02565.
  D-Glycerate => 2-Phospho-D-glycerate. D-Glycerate + ATP <=> 2-Phospho-D-glycerate + ADP (R08572, EC 2.7.1.165). Catalysed by glycerate 2-kinase: CELL2_06350.
  D-Ribose <=> D-Ribose 5-phosphate. ATP + D-Ribose <=> ADP + D-Ribose 5-phosphate (R01051, EC 2.7.1.15). Catalysed by ribokinase: CELL2_09080.
  alpha-D-Ribose 1-phosphate <=> D-Ribose 5-phosphate (R01057, EC 5.4.2.7). Catalysed by phosphopentomutase: CELL2_03930.
  2-Deoxy-D-ribose 1-phosphate <=> 2-Deoxy-D-ribose 5-phosphate (R02749, EC 5.4.2.7). Catalysed by phosphopentomutase: CELL2_03930.
  2-Deoxy-D-ribose 5-phosphate <=> D-Glyceraldehyde 3-phosphate. 2-Deoxy-D-ribose 5-phosphate <=> D-Glyceraldehyde 3-phosphate + Acetaldehyde (R01066, EC 4.1.2.4). Catalysed by deoxyribose-phosphate aldolase: CELL2_06485.
  Deoxyribose <=> 2-Deoxy-D-ribose 5-phosphate. 2-Deoxy-D-ribose 5-phosphate + ADP <=> Deoxyribose + ATP (R02750, EC 2.7.1.15). Catalysed by ribokinase: CELL2_09080.

[Modules complete in this genome]
  Glucuronate degradation, glucuronate => pyruvate + glyceraldehyde-3P (M00061)
  Pentose phosphate pathway (Pentose phosphate cycle) (M00004)
  PRPP biosynthesis, ribose-5P => PRPP (M00005)
  Pentose phosphate pathway, oxidative phase, glucose-6P => ribulose-5P (M00006)
  Pentose phosphate pathway, non-oxidative phase, fructose-6P => ribose-5P (M00007)
